One subsystem of AGORA2 Enterococcus faecalis FA2 2, a genome-scale metabolic model of Enterococcus faecalis FA2 2, version 2.01: 11 reactions and 9 genes.

- ATP + NAD+ -> ADP + H+ + NADP+ in the cytosol. NAD Kinase (EC 2.7.1.23), encoded by UCI_RS16750.
- dTTP + NAD+ -> dTDP + H+ + NADP+ in the cytosol. NAD kinase (dTTP) (EC 2.7.1.23), encoded by UCI_RS16750.
- Hydrogen peroxide + H+ + NADH -> 2 H2O + NAD+ in the cytosol. NADH peroxidase, encoded by UCI_RS14065.
- phosphate + N-Ribosylnicotinamide <-> H+ + Nicotinamide + alpha-D-Ribose 1-phosphate in the cytosol. Purine-Nucleoside Phosphorylase (EC 2.4.2.-, 2.4.2.1), encoded by (UCI_RS04425 or UCI_RS04420) or UCI_RS04420.
- H2O + Nicotinamide -> Nicotinate + Ammonium in the cytosol. nicotinamidase (EC 3.5.1.19), encoded by UCI_RS06420.
- H+ + Nicotinate + 5-Phospho-alpha-D-ribose 1-diphosphate -> Nicotinate D-ribonucleotide + Diphosphate in the cytosol. NAPRTase (EC 2.4.2.11), encoded by UCI_RS16555.
- ATP + H+ + Nicotinate D-ribonucleotide -> Deamino-NAD+ + Diphosphate in the cytosol. Nicotinate-Nucleotide Adenylyltransferase (EC 2.7.7.1, 2.7.7.18), encoded by 1158622.3.2770_4.peg.
- ATP + Deamino-NAD+ + Ammonium -> AMP + H+ + NAD+ + Diphosphate in the cytosol. NAD synthase (nh3) (EC 6.3.1.5, 6.3.5.1), encoded by 1158622.3.2596.peg.
- 5,6-Dimethylbenzimidazole + Nicotinate D-ribonucleotide -> N1-(5-Phospho-alpha-D-ribosyl)-5,6-dimethylbenzimidazole + H+ + Nicotinate in the cytosol. Nicotinate-nucleotide dimethylbenzimidazole phosphoribosyltransferase (EC 2.4.2.21), no gene assigned.
- H+ + Nicotinate + alpha-D-Ribose 1-phosphate <-> Nicotinate D-ribonucleoside + phosphate in the cytosol. nucleotide phosphatase (EC 2.4.2.1), encoded by UCI_RS04425 or UCI_RS04420.
- H2O + Nicotinate D-ribonucleotide -> Nicotinate D-ribonucleoside + phosphate in the cytosol. Nicotinate D-Ribonucleotide Phosphohydrolase (EC 3.1.3.-, 3.1.3.5), encoded by UCI_RS17600.

Genes: UCI_RS16750, 1158622.3.2596.peg, UCI_RS16555, UCI_RS06420, 1158622.3.2770_4.peg, UCI_RS04425, UCI_RS04420, UCI_RS14065, UCI_RS17600

Subsystem: NAD metabolism